# Styrene degradation - Helicobacter pylori oki673
KEGG pathway hpyg00643
Organism: Helicobacter pylori oki673 (Prokaryotes > Bacteria > Campylobacterota > Helicobacter)
Projected from a reference pathway through KEGG orthologs, so not all of it need apply to this organism.
Only part of this genome's gene assignments is listed here.
Class: Metabolism > Xenobiotics biodegradation and metabolism

[Reactions]
* Acrylamide => Acrylic acid. Acrylic acid + Ammonia <=> Acrylamide + H2O (R05551, EC 3.5.1.4). Catalysed by amidase: amiE (HPOKI673_01585).
* 2-Phenylacetamide => Phenylacetic acid. 2-Phenylacetamide + H2O <=> Phenylacetic acid + Ammonia (R02540, EC 3.5.1.4). Catalysed by amidase: amiE.
